One subsystem of S18_minglc_871_04-11-2021 (andreas-wagner-uzh/community-assembly-2022), a genome-scale metabolic model of an organism or community that the file does not name: 775 reactions (part 2 of 3).
The model file names no subsystems; reactions are grouped by the subsystem or pathway that their identifiers have in BiGG, VMH, KEGG or MetaCyc, so a group may be only a fragment of its pathway.

269. ijo1366_T_ECOLI_1744_FECRMtonex
   H+ [periplasm] + fecrm [extracellular space] -> H+ [cytosol] + fecrm [periplasm]

270. ijo1366_T_ECOLI_1556_FECRMabcpp
   H2O [cytosol] + ATP [cytosol] + fecrm [periplasm] -> ADP [cytosol] + Phosphate [cytosol] + H+ [cytosol] + fecrm [cytosol]

271. ijo1366_T_ECOLI_1505_ARBTNtpp
   H+ [periplasm] + Aerobactin minus Fe3 [cytosol] -> H+ [cytosol] + arbtn [periplasm]

272. ijo1366_T_ECOLI_1506_ARBTNtex
   H+ [periplasm] + arbtn [periplasm] -> H+ [cytosol] + arbtn [extracellular space]

273. ijo1366_T_ECOLI_1769_G3PEtex
   g3pe [extracellular space] <-> Glycerophosphoethanolamine [periplasm]

274. ijo1366_T_ECOLI_1560_G3PEabcpp
   H2O [cytosol] + ATP [cytosol] + Glycerophosphoethanolamine [periplasm] -> ADP [cytosol] + Phosphate [cytosol] + H+ [cytosol] + g3pe [cytosol]

275. ijo1366_T_ECOLI_2012_PPTtex
   ppt [extracellular space] <-> ppt [periplasm]

276. ijo1366_T_ECOLI_2073_XYLUtex
   xylu-L [extracellular space] <-> xylu-L [periplasm]

277. ijo1366_T_ECOLI_1895_XYLUt2pp
   H+ [periplasm] + xylu-L [periplasm] -> H+ [cytosol] + xylu-L [cytosol]

278. ijo1366_T_ECOLI_1754_FRUtex
   fru [extracellular space] <-> fru [periplasm]

279. ijo1366_T_ECOLI_1755_FRUptspp
   Phosphoenolpyruvate [cytosol] + fru [periplasm] -> Pyruvate [cytosol] + f1p [cytosol]

280. ijo1366_T_ECOLI_1756_FRUpts2pp
   Phosphoenolpyruvate [cytosol] + fru [periplasm] -> Pyruvate [cytosol] + D-fructose-6-phosphate [cytosol]

281. ijo1366_T_ECOLI_1721_FEENTERtpp
   H+ [periplasm] + Enterochelin [cytosol] -> H+ [cytosol] + enter [periplasm]

282. ijo1366_T_ECOLI_1722_FEENTERtex
   H+ [periplasm] + enter [periplasm] -> H+ [cytosol] + enter [extracellular space]

283. ijo1366_T_ECOLI_1621_PGP160abcpp
   H2O [cytosol] + ATP [cytosol] + Phosphatidylglycerophosphate (dihexadecanoyl, n-C16:0) [cytosol] -> ADP [cytosol] + Phosphate [cytosol] + H+ [cytosol] + pgp160 [periplasm]

284. ijo1366_T_ECOLI_1897_H2tex
   h2 [extracellular space] <-> h2 [periplasm]

285. ijo1366_T_ECOLI_1898_H2tpp
   h2 [periplasm] <-> H2 [cytosol]

286. ijo1366_ECOLI_1421_HYD3pp_nottransport
   2 H+ [cytosol] + H2 [cytosol] + 2dmmq8 [cytosol] -> 2-Demethylmenaquinol 8 [cytosol] + 2 H+ [periplasm]

287. ijo1366_ECOLI_1424_TMAOR2pp_nottransport
   2-Demethylmenaquinol 8 [cytosol] + H+ [periplasm] + tmao [periplasm] -> H2O [periplasm] + tma [periplasm] + 2dmmq8 [cytosol]

288. ijo1366_ECOLI_1422_NADH18pp_nottransport
   NADH [cytosol] + 4 H+ [cytosol] + 2dmmq8 [cytosol] -> 2-Demethylmenaquinol 8 [cytosol] + NAD [cytosol] + 3 H+ [periplasm]

289. ijo1366_ECOLI_1423_DMSOR2pp_nottransport
   2-Demethylmenaquinol 8 [cytosol] + DMSO [periplasm] -> H2O [periplasm] + Methyl sulfide [periplasm] + 2dmmq8 [cytosol]

290. ijo1366_T_ECOLI_1986_NO3tex
   no3 [extracellular space] <-> Nitrate [periplasm]

291. ijo1366_T_ECOLI_2041_THYMtex
   thym [extracellular space] <-> thym [periplasm]

292. ijo1366_ECOLI_1580_LIPAabcpp_nottransport
   H2O [cytosol] + ATP [cytosol] + lipa [cytosol] -> ADP [cytosol] + Phosphate [cytosol] + H+ [cytosol] + lipa [periplasm]

293. ECOLI_1932_LIPAtex_nottransport
   lipa [periplasm] -> lipa [extracellular space]

294. Lipid A transport via ABC system (periplasm to extracellular)
   H2O [cytosol] + ATP [cytosol] + lipa [periplasm] -> ADP [cytosol] + Phosphate [cytosol] + H+ [cytosol] + lipa [extracellular space]

295. ijo1366_T_ECOLI_1728_F6Ptex
   f6p [extracellular space] <-> f6p [periplasm]

296. ijo1366_T_ECOLI_1729_F6Pt6_2pp
   2 Phosphate [cytosol] + f6p [periplasm] -> 2 Phosphate [periplasm] + D-fructose-6-phosphate [cytosol]

297. ijo1366_T_ECOLI_1609_PE180abcpp
   H2O [cytosol] + ATP [cytosol] + Phosphatidylethanolamine (dioctadecanoyl, n-C18:0) [cytosol] -> ADP [cytosol] + Phosphate [cytosol] + H+ [cytosol] + pe180 [periplasm]

298. ijo1366_ECOLI_1474_ATPS4rpp_nottransport
   ADP [cytosol] + Phosphate [cytosol] + 4 H+ [periplasm] <-> H2O [cytosol] + ATP [cytosol] + 3 H+ [cytosol]

299. ijo1366_T_ECOLI_1914_ILEtex
   ile-L [extracellular space] <-> ile-L [periplasm]

300. ijo1366_T_ECOLI_1844_ILEt2rpp
   H+ [periplasm] + ile-L [periplasm] <-> H+ [cytosol] + L-Isoleucine [cytosol]

301. ijo1366_T_ECOLI_1574_ILEabcpp
   H2O [cytosol] + ATP [cytosol] + ile-L [periplasm] -> ADP [cytosol] + Phosphate [cytosol] + H+ [cytosol] + L-Isoleucine [cytosol]

302. ijo1366_T_ECOLI_1954_MG2tex
   mg2 [extracellular space] <-> mg2 [periplasm]

303. ijo1366_T_ECOLI_1362_MG2t3_2pp
   2 H+ [cytosol] + mg2 [periplasm] <-> 2 H+ [periplasm] + Mg [cytosol]

304. ijo1366_T_ECOLI_1955_MG2tpp
   mg2 [periplasm] -> Mg [cytosol]

305. ijo1366_T_ECOLI_1591_MG2uabcpp
   H2O [cytosol] + ATP [cytosol] + mg2 [periplasm] -> ADP [cytosol] + Phosphate [cytosol] + H+ [cytosol] + Mg [cytosol]

306. ijo1366_T_ECOLI_1654_CGLYtex
   cgly [extracellular space] <-> cgly [periplasm]

307. ijo1366_T_ECOLI_1527_CGLYabcpp
   H2O [cytosol] + ATP [cytosol] + cgly [periplasm] -> ADP [cytosol] + Phosphate [cytosol] + H+ [cytosol] + cgly [cytosol]

308. ijo1366_T_ECOLI_1916_INDOLEtex
   indole [extracellular space] <-> indole [periplasm]

309. ijo1366_T_ECOLI_1845_INDOLEt2rpp
   H+ [periplasm] + indole [periplasm] <-> H+ [cytosol] + indole [cytosol]

310. ijo1366_T_ECOLI_1837_INDOLEt2pp
   H+ [cytosol] + indole [cytosol] -> H+ [periplasm] + indole [periplasm]

311. ijo1366_T_ECOLI_1469_ADNtex
   adn [extracellular space] <-> adn [periplasm]

312. ijo1366_T_ECOLI_1471_ADNt2rpp
   H+ [periplasm] + adn [periplasm] <-> H+ [cytosol] + adn [cytosol]

313. ijo1366_T_ECOLI_1470_ADNt2pp
   H+ [periplasm] + adn [periplasm] -> H+ [cytosol] + adn [cytosol]

314. ijo1366_T_ECOLI_1384_12DGR160tipp
   12dgr160 [periplasm] -> 1,2-Diacyl-sn-glycerol (dihexadecanoyl, n-C16:0) [cytosol]

315. ijo1366_T_ECOLI_1991_O2tpp
   O2 [periplasm] <-> O2 [cytosol]

316. ijo1366_T_ECOLI_1966_N2Otex
   n2o [extracellular space] <-> n2o [periplasm]

317. ijo1366_T_ECOLI_1967_N2Otpp
   n2o [periplasm] <-> n2o [cytosol]

318. ijo1366_T_ECOLI_1934_LYXtex
   lyx-L [extracellular space] <-> lyx-L [periplasm]

319. ijo1366_T_ECOLI_1857_LYXt2pp
   H+ [periplasm] + lyx-L [periplasm] -> H+ [cytosol] + lyx-L [cytosol]

320. ijo1366_T_ECOLI_1435_HCINNMtex
   3hcinnm [extracellular space] <-> 3hcinnm [periplasm]

321. ijo1366_T_ECOLI_1436_HCINNMt2rpp
   3hcinnm [periplasm] + H+ [periplasm] <-> 3-hydroxycinnamic acid [cytosol] + H+ [cytosol]

322. ijo1366_T_ECOLI_1466_ACSERtex
   acser [extracellular space] <-> acser [periplasm]

323. ijo1366_T_ECOLI_1443_4HOXPACDtex
   4hoxpacd [extracellular space] <-> 4hoxpacd [periplasm]

324. ijo1366_T_ECOLI_1429_2AGPA141tipp
   2tdec7eg3p [periplasm] -> 2-tetradec-7-enoyl-sn-glycerol 3-phosphate [cytosol]

325. ijo1366_T_ECOLI_1417_2AGPG181tipp
   2agpg181 [periplasm] -> 2-Acyl-sn-glycero-3-phosphoglycerol (n-C18:1) [cytosol]

326. ijo1366_T_ECOLI_1660_CMPtex
   cmp [extracellular space] <-> cmp [periplasm]

327. ijo1366_T_ECOLI_2026_SO2tex
   so2 [extracellular space] <-> so2 [periplasm]

328. ijo1366_T_ECOLI_2027_SO2tpp
   so2 [periplasm] <-> so2 [cytosol]

329. ijo1366_T_ECOLI_2040_THRPtex
   thrp [extracellular space] <-> thrp [periplasm]

330. ijo1366_T_ECOLI_1759_FRUURtex
   fruur [extracellular space] <-> fruur [periplasm]

331. ijo1366_T_ECOLI_1760_FRUURt2rpp
   H+ [periplasm] + fruur [periplasm] <-> H+ [cytosol] + fruur [cytosol]

332. ijo1366_T_ECOLI_2053_TYRPtex
   tyrp [extracellular space] <-> tyrp [periplasm]

333. ijo1366_T_ECOLI_1599_PA141abcpp
   H2O [cytosol] + ATP [cytosol] + 1,2-ditetradec-7-enoyl-sn-glycerol 3-phosphate [cytosol] -> ADP [cytosol] + Phosphate [cytosol] + H+ [cytosol] + pa141 [periplasm]

334. ijo1366_T_ECOLI_2035_TARTRtex
   tartr-L [extracellular space] <-> tartr-L [periplasm]

335. ijo1366_T_ECOLI_1577_K2L4Aabcpp
   H2O [cytosol] + ATP [cytosol] + kdo2lipid4 [cytosol] -> ADP [cytosol] + Phosphate [cytosol] + H+ [cytosol] + kdo2lipid4 [periplasm]

336. T_ECOLI_1922_K2L4Atex
   kdo2lipid4 [periplasm] -> kdo2-lipid iva [extracellular space]

337. KDO(2)-lipid IV A transport via ABC system (periplasm to extracellular)
   H2O [cytosol] + ATP [cytosol] + kdo2lipid4 [periplasm] -> ADP [cytosol] + Phosphate [cytosol] + H+ [cytosol] + kdo2-lipid iva [extracellular space]

338. ijo1366_T_ECOLI_1705_DINStex
   din [extracellular space] <-> din [periplasm]

339. ijo1366_T_ECOLI_1706_DINSt2pp
   H+ [periplasm] + din [periplasm] -> H+ [cytosol] + Deoxyinosine [cytosol]

340. ijo1366_T_ECOLI_1427_2AGPA181tipp
   2odec11eg3p [periplasm] -> 2-octadec-11-enoyl-sn-glycerol 3-phosphate [cytosol]

341. ijo1366_T_ECOLI_1964_MSO3tex
   mso3 [extracellular space] <-> mso3 [periplasm]

342. ijo1366_T_ECOLI_1593_MSO3abcpp
   H2O [cytosol] + ATP [cytosol] + mso3 [periplasm] -> ADP [cytosol] + Phosphate [cytosol] + H+ [cytosol] + mso3 [cytosol]

343. ijo1366_T_ECOLI_1430_2AGPA140tipp
   2tdecg3p [periplasm] -> 2-tetradecanoyl-sn-glycerol 3-phosphate [cytosol]

344. ijo1366_T_ECOLI_1925_3PEPTtex
   LalaDgluMdap [extracellular space] <-> LalaDgluMdap [periplasm]

345. ijo1366_ECOLI_1926_3PEPTabcpp_nottransport
   H2O [cytosol] + ATP [cytosol] + LalaDgluMdap [periplasm] -> ADP [cytosol] + Phosphate [cytosol] + H+ [cytosol] + L-alanine-D-glutamate-meso-2,6-diaminoheptanedioate [cytosol]

346. ijo1366_T_ECOLI_1781_GALCTNtex
   galctn-D [extracellular space] <-> galctn-D [periplasm]

347. ijo1366_T_ECOLI_1782_GALCTNt2pp
   H+ [periplasm] + galctn-D [periplasm] -> H+ [cytosol] + galctn-D [cytosol]

348. ijo1366_T_ECOLI_1700_DGSNtex
   dgsn [extracellular space] <-> Deoxyguanosine [periplasm]

349. ijo1366_T_ECOLI_1701_DGSNt2pp
   H+ [periplasm] + Deoxyguanosine [periplasm] -> H+ [cytosol] + Deoxyguanosine [cytosol]

350. ijo1366_T_ECOLI_1906_HDCEAtexi
   hdcea [extracellular space] -> hdcea [periplasm]

351. ijo1366_ECOLI_1532_FACOAL161t2pp_nottransport
   ATP [cytosol] + CoA [cytosol] + H+ [periplasm] + hdcea [periplasm] -> PPi [cytosol] + AMP [cytosol] + H+ [cytosol] + Hexadecenoyl-CoA (n-C16:1CoA) [cytosol]

352. ijo1366_T_ECOLI_1418_2AGPA120tipp
   2ddecg3p [periplasm] -> 2-dodecanoyl-sn-glycerol 3-phosphate [cytosol]

353. ijo1366_T_ECOLI_1838_Htex
   h [extracellular space] <-> H+ [periplasm]

354. ijo1366_T_ECOLI_1416_2AGPG180tipp
   2agpg180 [periplasm] -> 2-Acyl-sn-glycero-3-phosphoglycerol (n-C18:0) [cytosol]

355. ijo1366_T_ECOLI_1901_H2Otpp
   H2O [periplasm] <-> H2O [cytosol]

356. T_ECOLI_1374_MPTG
   2 uaagmda [cytosol] -> 2 H+ [cytosol] + 2 C03543 [cytosol] + murein5p5p [periplasm]

357. ECOLI_1965_MPTG2_nottransport
   uaagmda [cytosol] + murein5p5p [periplasm] -> H+ [cytosol] + C03543 [cytosol] + murein5p5p5p [periplasm]

358. Murein polymerizing transglycosylase 2 (three linked units)
   uaagmda [cytosol] + murein5p5p [periplasm] -> H+ [cytosol] + udcpdp [cytosol] + murein5p5p5p [periplasm]

359. ijo1366_T_ECOLI_1802_GLCRtex
   glcr [extracellular space] <-> glcr [periplasm]

360. ijo1366_T_ECOLI_1803_GLCRt2rpp
   H+ [periplasm] + glcr [periplasm] <-> H+ [cytosol] + glcr [cytosol]

361. ijo1366_T_ECOLI_1472_ADOCBLtonex
   H+ [periplasm] + adocbl [extracellular space] -> H+ [cytosol] + adocbl [periplasm]

362. ijo1366_T_ECOLI_1473_ADOCBLabcpp
   H2O [cytosol] + ATP [cytosol] + adocbl [periplasm] -> ADP [cytosol] + Phosphate [cytosol] + H+ [cytosol] + adocbl [cytosol]

363. ijo1366_T_ECOLI_1385_12DGR161tipp
   12dgr161 [periplasm] -> 1,2-Diacyl-sn-glycerol (dihexadec-9-enoyl, n-C16:1) [cytosol]

364. ECOLI_1719_ECA4COLIPAtex_nottransport
   eca4colipa [periplasm] -> eca4colipa [extracellular space]

365. ijo1366_T_ECOLI_1610_PE181abcpp
   H2O [cytosol] + ATP [cytosol] + Phosphatidylethanolamine (dioctadec-11-enoyl, n-C18:1) [cytosol] -> ADP [cytosol] + Phosphate [cytosol] + H+ [cytosol] + pe181 [periplasm]

366. ijo1366_T_ECOLI_2017_PTRCtex
   ptrc [extracellular space] <-> ptrc [periplasm]

367. ijo1366_T_ECOLI_1629_PTRCabcpp
   H2O [cytosol] + ATP [cytosol] + ptrc [periplasm] -> ADP [cytosol] + Phosphate [cytosol] + H+ [cytosol] + Putrescine [cytosol]

368. ijo1366_T_ECOLI_1873_PTRCt2pp
   H+ [periplasm] + ptrc [periplasm] -> H+ [cytosol] + Putrescine [cytosol]

369. ijo1366_T_ECOLI_1428_2AGPA180tipp
   2odecg3p [periplasm] -> 2-octadecanoyl-sn-glycerol 3-phosphate [cytosol]

370. ijo1366_T_ECOLI_1618_PGP120abcpp
   H2O [cytosol] + ATP [cytosol] + Phosphatidylglycerophosphate (didodecanoyl, n-C12:0) [cytosol] -> ADP [cytosol] + Phosphate [cytosol] + H+ [cytosol] + pgp120 [periplasm]

371. ijo1366_T_ECOLI_1439_3UMPtex
   3ump [extracellular space] <-> 3ump [periplasm]

372. ijo1366_T_ECOLI_1820_GLYCtpp
   glyc [cytosol] <-> glyc [periplasm]

373. ijo1366_T_ECOLI_1821_GLYCtex
   glyc [extracellular space] <-> glyc [periplasm]

374. ijo1366_T_ECOLI_1900_H2Otex
   h2o [extracellular space] <-> H2O [periplasm]

375. ijo1366_T_ECOLI_1382_12DGR140tipp
   12dgr140 [periplasm] -> 1,2-Diacyl-sn-glycerol (ditetradecanoyl, n-C14:0) [cytosol]

376. ijo1366_T_ECOLI_1745_FEENTERtonex
   H+ [periplasm] + feenter [extracellular space] -> H+ [cytosol] + feenter [periplasm]

377. ijo1366_T_ECOLI_1557_FEENTERabcpp
   H2O [cytosol] + ATP [cytosol] + feenter [periplasm] -> ADP [cytosol] + Phosphate [cytosol] + H+ [cytosol] + feenter [cytosol]

378. T_ECOLI_1742_FECRMUtpp
   H+ [periplasm] + fecrm-un [cytosol] -> H+ [cytosol] + fecrm-un [periplasm]

379. T_ECOLI_1743_FECRMUtex
   H+ [periplasm] + fecrm-un [periplasm] -> H+ [cytosol] + fecrm-un [extracellular space]

380. Ferrichrome (minus Fe) secretion (to extracellular)
   H+ [periplasm] + fecrm-un [periplasm] -> H+ [cytosol] + fecrm-un [extracellular space]

381. ijo1366_T_ECOLI_2066_URItex
   uri [extracellular space] <-> uri [periplasm]

382. ijo1366_T_ECOLI_1889_URIt2pp
   H+ [periplasm] + uri [periplasm] -> H+ [cytosol] + uri [cytosol]

383. ijo1366_T_ECOLI_1890_URIt2rpp
   H+ [periplasm] + uri [periplasm] <-> H+ [cytosol] + uri [cytosol]

384. ijo1366_T_ECOLI_1407_2AGPE160tipp
   2agpe160 [periplasm] -> 2-Acyl-sn-glycero-3-phosphoethanolamine (n-C16:0) [cytosol]

385. ijo1366_T_ECOLI_1675_CSNtex
   csn [extracellular space] <-> csn [periplasm]

386. ijo1366_T_ECOLI_1676_CSNt2pp
   H+ [periplasm] + csn [periplasm] -> H+ [cytosol] + csn [cytosol]

387. ijo1366_T_ECOLI_1778_GAL1Ptex
   gal1p [extracellular space] <-> gal1p [periplasm]

388. ijo1366_T_ECOLI_1937_MALTtexi
   malt [extracellular space] -> Maltose [periplasm]

389. ijo1366_T_ECOLI_1582_MALTabcpp
   H2O [cytosol] + ATP [cytosol] + Maltose [periplasm] -> ADP [cytosol] + Phosphate [cytosol] + H+ [cytosol] + Maltose [cytosol]

390. ijo1366_T_ECOLI_1691_DADNtex
   dad-2 [extracellular space] <-> dad-2 [periplasm]

391. ijo1366_T_ECOLI_1692_DADNt2pp
   H+ [periplasm] + dad-2 [periplasm] -> H+ [cytosol] + dad-2 [cytosol]

392. ijo1366_T_ECOLI_2025_SKMtex
   skm [extracellular space] <-> skm [periplasm]

393. ijo1366_T_ECOLI_1878_SKMt2pp
   H+ [periplasm] + skm [periplasm] -> H+ [cytosol] + skm [cytosol]

394. ijo1366_T_ECOLI_1608_PE161abcpp
   H2O [cytosol] + ATP [cytosol] + Phosphatidylethanolamine (dihexadec-9enoyl, n-C16:1) [cytosol] -> ADP [cytosol] + Phosphate [cytosol] + H+ [cytosol] + pe161 [periplasm]

395. ijo1366_T_ECOLI_1702_DHAtex
   dha [extracellular space] <-> dha [periplasm]

396. ijo1366_T_ECOLI_1703_DHAtpp
   dha [periplasm] <-> dha [cytosol]

397. ijo1366_T_ECOLI_1913_IDONtex
   idon-L [extracellular space] <-> idon-L [periplasm]

398. ijo1366_T_ECOLI_1843_IDONt2rpp
   H+ [periplasm] + idon-L [periplasm] <-> H+ [cytosol] + idon-L [cytosol]

399. ijo1366_T_ECOLI_1704_DIMPtex
   dimp [extracellular space] <-> dimp [periplasm]

400. ijo1366_T_ECOLI_1950_METDtex
   met-D [extracellular space] <-> met-D [periplasm]

401. ijo1366_T_ECOLI_1587_METDabcpp
   H2O [cytosol] + ATP [cytosol] + met-D [periplasm] -> ADP [cytosol] + Phosphate [cytosol] + H+ [cytosol] + met-D [cytosol]

402. ijo1366_ECOLI_2060_ULA4Ntppi_nottransport
   Undecaprenyl phosphate-4-amino-4-deoxy-L-arabinose [cytosol] -> uLa4n [periplasm]

403. ijo1366_T_ECOLI_2044_TMAOtex
   tmao [extracellular space] <-> tmao [periplasm]

404. ijo1366_T_ECOLI_1977_NH4tpp
   nh4 [periplasm] <-> NH3 [cytosol]

405. ijo1366_T_ECOLI_1511_ASCBtex
   ascb-L [extracellular space] <-> ascb-L [periplasm]

406. ijo1366_T_ECOLI_1512_ASCBptspp
   ascb-L [periplasm] + Phosphoenolpyruvate [cytosol] -> Pyruvate [cytosol] + L-ascorbate-6-phosphate [cytosol]

407. ijo1366_T_ECOLI_1415_2AGPG161tipp
   2agpg161 [periplasm] -> 2-Acyl-sn-glycero-3-phosphoglycerol (n-C16:1) [cytosol]

408. ijo1366_T_ECOLI_2029_SO4tex
   so4 [extracellular space] <-> so4 [periplasm]

409. ijo1366_T_ECOLI_1631_SULabcpp
   H2O [cytosol] + ATP [cytosol] + so4 [periplasm] -> ADP [cytosol] + Phosphate [cytosol] + Sulfate [cytosol] + H+ [cytosol]

410. Sulfate transport in via proton symport (periplasm to cytoplasm)
   so4 [periplasm] + H+ [periplasm] -> Sulfate [cytosol] + H+ [cytosol]

411. ijo1366_T_ECOLI_2056_UDPACGALtex
   udpacgal [extracellular space] <-> udpacgal [periplasm]

412. ijo1366_T_ECOLI_1994_OCDCEAtexi
   ocdcea [extracellular space] -> ocdcea [periplasm]

413. ijo1366_ECOLI_1535_FACOAL181t2pp_nottransport
   ATP [cytosol] + CoA [cytosol] + H+ [periplasm] + ocdcea [periplasm] -> PPi [cytosol] + AMP [cytosol] + H+ [cytosol] + Octadecenoyl-CoA (n-C18:1CoA) [cytosol]

414. ijo1366_T_ECOLI_1794_GDPtex
   gdp [extracellular space] <-> gdp [periplasm]

415. ijo1366_ECOLI_1540_COLIPAabcpp_nottransport
   H2O [cytosol] + ATP [cytosol] + Core oligosaccharide lipid A [cytosol] -> ADP [cytosol] + Phosphate [cytosol] + H+ [cytosol] + colipa [periplasm]

416. ECOLI_1666_COLIPAtex_nottransport
   colipa [periplasm] -> colipa [extracellular space]

417. Core oligosaccharide lipid A transport via ABC system (periplasm to extracellular)
   H2O [cytosol] + ATP [cytosol] + colipa [periplasm] -> ADP [cytosol] + Phosphate [cytosol] + H+ [cytosol] + colipa [extracellular space]

418. ijo1366_T_ECOLI_1933_LYStex
   lys-L [extracellular space] <-> lys-L [periplasm]

419. ijo1366_T_ECOLI_1856_LYSt2pp
   lys-L [periplasm] + H+ [periplasm] -> L-Lysine [cytosol] + H+ [cytosol]

420. ijo1366_T_ECOLI_1855_LYSt3pp
   L-Lysine [cytosol] + H+ [periplasm] -> lys-L [periplasm] + H+ [cytosol]

421. ijo1366_T_ECOLI_1394_CADVtpp
   lys-L [periplasm] + H+ [periplasm] + 15dap [cytosol] -> L-Lysine [cytosol] + H+ [cytosol] + 15dap [periplasm]

422. ijo1366_T_ECOLI_1395_DAPtex
   15dap [extracellular space] <-> 15dap [periplasm]

423. ijo1366_T_ECOLI_1581_LYSabcpp
   H2O [cytosol] + ATP [cytosol] + lys-L [periplasm] -> ADP [cytosol] + Phosphate [cytosol] + L-Lysine [cytosol] + H+ [cytosol]

424. ijo1366_T_ECOLI_1397_23CCMPtex
   23ccmp [extracellular space] <-> 23ccmp [periplasm]

425. ijo1366_T_ECOLI_1708_DMSOtex
   dmso [extracellular space] <-> DMSO [periplasm]

426. ijo1366_T_ECOLI_1513_ASNtex
   asn-L [extracellular space] <-> asn-L [periplasm]

427. ijo1366_T_ECOLI_1514_ASNabcpp
   H2O [cytosol] + ATP [cytosol] + asn-L [periplasm] -> ADP [cytosol] + Phosphate [cytosol] + H+ [cytosol] + L-Asparagine [cytosol]

428. ijo1366_T_ECOLI_1515_ASNt2rpp
   H+ [periplasm] + asn-L [periplasm] <-> H+ [cytosol] + L-Asparagine [cytosol]

429. ijo1366_T_ECOLI_1833_GTPtex
   gtp [extracellular space] <-> gtp [periplasm]

430. ijo1366_T_ECOLI_1710_DOPAtex
   dopa [extracellular space] <-> dopa [periplasm]

431. ijo1366_T_ECOLI_1796_GLCtex
   glc-D [extracellular space] <-> glc-D [periplasm]

432. ijo1366_T_ECOLI_1797_GLCt2pp
   glc-D [periplasm] + H+ [periplasm] -> D-Glucose [cytosol] + H+ [cytosol]

433. ijo1366_T_ECOLI_1799_GLCptspp
   glc-D [periplasm] + Phosphoenolpyruvate [cytosol] -> Pyruvate [cytosol] + D-glucose-6-phosphate [cytosol]

434. ijo1366_T_ECOLI_1565_GLCabcpp
   H2O [cytosol] + ATP [cytosol] + glc-D [periplasm] -> ADP [cytosol] + Phosphate [cytosol] + D-Glucose [cytosol] + H+ [cytosol]

435. ijo1366_T_ECOLI_1396_23CAMPtex
   23camp [extracellular space] <-> 23camp [periplasm]

436. ijo1366_T_ECOLI_1822_GLYC2Ptex
   glyc2p [extracellular space] <-> glyc2p [periplasm]

437. Sn-Glycerol 2-phosphate transport via ABC system (periplasm)
   H2O [cytosol] + ATP [cytosol] + glyc2p [periplasm] -> ADP [cytosol] + Phosphate [cytosol] + H+ [cytosol] + Glycerol 2-phosphate; C02979 [cytosol]

438. ijo1366_T_ECOLI_1434_3GMPtex
   3gmp [extracellular space] <-> 3gmp [periplasm]

439. ijo1366_T_ECOLI_1664_COBALT2tex
   cobalt2 [extracellular space] <-> cobalt2 [periplasm]

440. ijo1366_T_ECOLI_1665_COBALT2tpp
   cobalt2 [periplasm] -> Co2+ [cytosol]

441. ijo1366_T_ECOLI_1539_COBALT2abcpp
   H2O [cytosol] + ATP [cytosol] + Co2+ [cytosol] -> ADP [cytosol] + Phosphate [cytosol] + H+ [cytosol] + cobalt2 [periplasm]

442. ijo1366_T_ECOLI_1663_COBALT2t3pp
   H+ [periplasm] + Co2+ [cytosol] -> H+ [cytosol] + cobalt2 [periplasm]

443. ijo1366_T_ECOLI_1381_12DGR120tipp
   12dgr120 [periplasm] -> 1,2-Diacyl-sn-glycerol (didodecanoyl, n-C12:0) [cytosol]

444. ijo1366_T_ECOLI_1807_GLNtex
   gln-L [extracellular space] <-> gln-L [periplasm]

445. ijo1366_T_ECOLI_1566_GLNabcpp
   H2O [cytosol] + ATP [cytosol] + gln-L [periplasm] -> ADP [cytosol] + Phosphate [cytosol] + L-Glutamine [cytosol] + H+ [cytosol]

446. ijo1366_T_ECOLI_1402_26DAHtex
   26dap-M [extracellular space] <-> 26dap-M [periplasm]

447. ijo1366_T_ECOLI_1403_DAPabcpp
   H2O [cytosol] + ATP [cytosol] + 26dap-M [periplasm] -> ADP [cytosol] + Phosphate [cytosol] + H+ [cytosol] + 26dap-M [cytosol]

448. ijo1366_T_ECOLI_1619_PGP140abcpp
   H2O [cytosol] + ATP [cytosol] + Phosphatidylglycerophosphate (ditetradecanoyl, n-C14:0) [cytosol] -> ADP [cytosol] + Phosphate [cytosol] + H+ [cytosol] + pgp140 [periplasm]

449. ijo1366_ECOLI_2062_ECAtpp_nottransport
   Undecaprenyl-diphospho N-acetylglucosamine-N-acetylmannosaminuronate-N-acetamido-4,6-dideoxy-D-galactose [cytosol] -> unagamuf [periplasm]

450. ijo1366_T_ECOLI_2000_PEAMNtex
   peamn [extracellular space] <-> peamn [periplasm]

451. ijo1366_T_ECOLI_2019_R5Ptex
   r5p [extracellular space] <-> r5p [periplasm]

452. ijo1366_T_ECOLI_1921_Ktex
   k [extracellular space] <-> k [periplasm]

453. ijo1366_T_ECOLI_1849_Kt2pp
   H+ [periplasm] + k [periplasm] -> H+ [cytosol] + K+ [cytosol]

454. ijo1366_T_ECOLI_1576_Kabcpp
   H2O [cytosol] + ATP [cytosol] + k [periplasm] -> ADP [cytosol] + Phosphate [cytosol] + H+ [cytosol] + K+ [cytosol]

455. ijo1366_T_ECOLI_2061_UMPtex
   ump [extracellular space] <-> ump [periplasm]

456. ijo1366_T_ECOLI_1915_IMPtex
   imp [extracellular space] <-> imp [periplasm]

457. ijo1366_T_ECOLI_1962_MOBDtex
   mobd [extracellular space] <-> mobd [periplasm]

458. ijo1366_T_ECOLI_1592_MOBDabcpp
   H2O [cytosol] + ATP [cytosol] + mobd [periplasm] -> ADP [cytosol] + Phosphate [cytosol] + H+ [cytosol] + Molybdate [cytosol]

459. ijo1366_T_ECOLI_1412_2AGPG140tipp
   2agpg140 [periplasm] -> 2-Acyl-sn-glycero-3-phosphoglycerol (n-C14:0) [cytosol]

460. ijo1366_T_ECOLI_1951_METtex
   met-L [extracellular space] <-> met-L [periplasm]

461. ijo1366_T_ECOLI_1588_METabcpp
   H2O [cytosol] + ATP [cytosol] + met-L [periplasm] -> ADP [cytosol] + Phosphate [cytosol] + L-Methionine [cytosol] + H+ [cytosol]

462. ijo1366_T_ECOLI_2063_URAtex
   ura [extracellular space] <-> ura [periplasm]

463. ijo1366_T_ECOLI_1888_URAt2rpp
   H+ [periplasm] + ura [periplasm] <-> H+ [cytosol] + ura [cytosol]

464. ijo1366_T_ECOLI_1887_URAt2pp
   H+ [periplasm] + ura [periplasm] -> H+ [cytosol] + ura [cytosol]

465. ijo1366_T_ECOLI_1917_INSTtex
   inost [extracellular space] <-> inost [periplasm]

466. T_ECOLI_1659_CLtex
   Chloride [extracellular space] <-> C00115 [periplasm]

467. T_ECOLI_1358_CLt3_2pp
   H+ [cytosol] + 2 C00115 [periplasm] -> H+ [periplasm] + 2 C00115 [cytosol]

468. ijo1366_T_ECOLI_1432_3AMPtex
   3amp [extracellular space] <-> 3amp [periplasm]

469. ijo1366_T_ECOLI_1902_H2O2tex
   h2o2 [extracellular space] <-> h2o2 [periplasm]

470. ijo1366_T_ECOLI_1388_12PPDRtex
   12ppd-R [extracellular space] <-> 12ppd-R [periplasm]

471. ijo1366_T_ECOLI_1389_12PPDRtpp
   12ppd-R [periplasm] <-> 12ppd-R [cytosol]

472. ijo1366_T_ECOLI_1613_PG141abcpp
   H2O [cytosol] + ATP [cytosol] + Phosphatidylglycerol (ditetradec-7-enoyl, n-C14:1) [cytosol] -> ADP [cytosol] + Phosphate [cytosol] + H+ [cytosol] + pg141 [periplasm]

473. ijo1366_T_ECOLI_1770_G3PGtex
   g3pg [extracellular space] <-> g3pg [periplasm]

474. ijo1366_T_ECOLI_1561_G3PGabcpp
   H2O [cytosol] + ATP [cytosol] + g3pg [periplasm] -> ADP [cytosol] + Phosphate [cytosol] + H+ [cytosol] + Glycerophosphoglycerol [cytosol]

475. T_ECOLI_1049_DM_HMFURN
   4-hydroxy-5-methyl-3(2H)-furanone [cytosol] -> 4-hydroxy-5-methyl-3(2H)-furanone [extracellular space]

476. ijo1366_T_ECOLI_1602_PA180abcpp
   H2O [cytosol] + ATP [cytosol] + 1,2-dioctadecanoyl-sn-glycerol 3-phosphate [cytosol] -> ADP [cytosol] + Phosphate [cytosol] + H+ [cytosol] + pa180 [periplasm]

477. ijo1366_T_ECOLI_1974_NACtex
   nac [extracellular space] <-> nac [periplasm]

478. ijo1366_T_ECOLI_1975_NACtpp
   nac [periplasm] -> Niacin [cytosol]

479. ijo1366_T_ECOLI_2030_SPMDtex
   spmd [extracellular space] <-> spmd [periplasm]

480. ijo1366_T_ECOLI_1632_SPMDabcpp
   H2O [cytosol] + ATP [cytosol] + spmd [periplasm] -> ADP [cytosol] + Phosphate [cytosol] + H+ [cytosol] + Spermidine [cytosol]

481. Spermidine transport out via proton antiport (periplasm)
   H+ [periplasm] + Spermidine [cytosol] -> H+ [cytosol] + spmd [periplasm]

482. ijo1366_T_ECOLI_2051_TYMtex
   tym [extracellular space] <-> tym [periplasm]

483. ijo1366_T_ECOLI_1667_CPGNUtpp
   H+ [periplasm] + cpgn-un [cytosol] -> H+ [cytosol] + cpgn-un [periplasm]

484. ijo1366_T_ECOLI_1668_CPGNUtex
   H+ [periplasm] + cpgn-un [periplasm] -> H+ [cytosol] + cpgn-un [extracellular space]

485. ijo1366_T_ECOLI_1696_DCYTtex
   dcyt [extracellular space] <-> dcyt [periplasm]

486. ijo1366_T_ECOLI_1697_DCYTt2pp
   H+ [periplasm] + dcyt [periplasm] -> H+ [cytosol] + Deoxycytidine [cytosol]

487. ijo1366_T_ECOLI_1383_12DGR141tipp
   12dgr141 [periplasm] -> 1,2-Diacyl-sn-glycerol (ditetradec-7-enoyl, n-C14:1) [cytosol]

488. ijo1366_T_ECOLI_2011_PPPNtex
   pppn [extracellular space] <-> Phenylpropanoate [periplasm]

489. ijo1366_T_ECOLI_1870_PPPNt2rpp
   H+ [periplasm] + Phenylpropanoate [periplasm] <-> H+ [cytosol] + Phenylpropanoate [cytosol]

490. ijo1366_T_ECOLI_1791_GAMAN6Ptex
   gam6p [extracellular space] <-> gam6p [periplasm]

491. ijo1366_T_ECOLI_1792_GAM6Pt6_2pp
   2 Phosphate [cytosol] + gam6p [periplasm] -> 2 Phosphate [periplasm] + gam6p [cytosol]

492. ijo1366_T_ECOLI_1646_CA2t3pp
   Ca2+ [cytosol] + H+ [periplasm] -> ca2 [periplasm] + H+ [cytosol]

493. ijo1366_T_ECOLI_1738_FE3DHBZStonex
   H+ [periplasm] + fe3dhbzs [extracellular space] -> H+ [cytosol] + fe3dhbzs [periplasm]

494. ijo1366_T_ECOLI_1554_FE3DHBZSabcpp
   H2O [cytosol] + ATP [cytosol] + fe3dhbzs [periplasm] -> ADP [cytosol] + Phosphate [cytosol] + H+ [cytosol] + fe3dhbzs [cytosol]

495. ijo1366_T_ECOLI_1956_MINOHPtexi
   minohp [extracellular space] -> minohp [periplasm]

496. ijo1366_T_ECOLI_2049_TTDCEAtexi
   ttdcea [extracellular space] -> ttdcea [periplasm]

497. ijo1366_ECOLI_1538_FACOAL141t2pp_nottransport
   ATP [cytosol] + CoA [cytosol] + H+ [periplasm] + ttdcea [periplasm] -> PPi [cytosol] + AMP [cytosol] + H+ [cytosol] + Tetradecenoyl-CoA (n-C14:1CoA) [cytosol]

498. ijo1366_T_ECOLI_2024_SERtex
   ser-L [extracellular space] <-> ser-L [periplasm]

499. ijo1366_T_ECOLI_1795_GLCtexi
   glc-D [extracellular space] -> glc-D [periplasm]

500. ijo1366_T_ECOLI_2048_TTDCAtexi
   ttdca [extracellular space] -> ttdca [periplasm]

501. ijo1366_ECOLI_1537_FACOAL140t2pp_nottransport
   ATP [cytosol] + CoA [cytosol] + H+ [periplasm] + ttdca [periplasm] -> PPi [cytosol] + AMP [cytosol] + H+ [cytosol] + tdcoa [cytosol]

502. ijo1366_T_ECOLI_1695_DCMPtex
   dcmp [extracellular space] <-> dcmp [periplasm]

503. ijo1366_T_ECOLI_1624_PGP181abcpp
   H2O [cytosol] + ATP [cytosol] + Phosphatidylglycerophosphate (dioctadec-11-enoyl, n-C18:1) [cytosol] -> ADP [cytosol] + Phosphate [cytosol] + H+ [cytosol] + pgp181 [periplasm]

504. ijo1366_T_ECOLI_1949_MELIBtex
   melib [extracellular space] <-> melib [periplasm]

505. ijo1366_T_ECOLI_1859_MELIBt2pp
   H+ [periplasm] + melib [periplasm] -> H+ [cytosol] + melib [cytosol]

506. ijo1366_T_ECOLI_1858_MELIBt3ipp
   H+ [periplasm] + melib [cytosol] -> H+ [cytosol] + melib [periplasm]

507. ijo1366_T_ECOLI_1607_PE160abcpp
   H2O [cytosol] + ATP [cytosol] + Phosphatidylethanolamine (dihexadecanoyl, n-C16:0) [cytosol] -> ADP [cytosol] + Phosphate [cytosol] + H+ [cytosol] + pe160 [periplasm]

508. ijo1366_T_ECOLI_1905_HDCAtexi
   hdca [extracellular space] -> hdca [periplasm]

509. ijo1366_ECOLI_1531_FACOAL160t2pp_nottransport
   ATP [cytosol] + CoA [cytosol] + H+ [periplasm] + hdca [periplasm] -> PPi [cytosol] + AMP [cytosol] + H+ [cytosol] + Palmitoyl-CoA [cytosol]

510. ijo1366_T_ECOLI_1920_ISETACtex
   isetac [extracellular space] <-> isetac [periplasm]

511. ijo1366_T_ECOLI_1575_ISETACabcpp
   H2O [cytosol] + ATP [cytosol] + isetac [periplasm] -> ADP [cytosol] + Phosphate [cytosol] + H+ [cytosol] + isetac [cytosol]

512. ijo1366_T_ECOLI_1942_MALTTTRtexi
   maltttr [extracellular space] -> maltttr [periplasm]

513. ijo1366_T_ECOLI_1586_MALTTTRabcpp
   H2O [cytosol] + ATP [cytosol] + maltttr [periplasm] -> ADP [cytosol] + Phosphate [cytosol] + H+ [cytosol] + maltttr [cytosol]

514. T_ECOLI_1746_FEOXAMUtpp
   H+ [periplasm] + feoxam-un [cytosol] -> H+ [cytosol] + feoxam-un [periplasm]

515. T_ECOLI_1747_FEOXAMUtex
   H+ [periplasm] + feoxam-un [periplasm] -> H+ [cytosol] + feoxam-un [extracellular space]

516. Ferroxamine (minus Fe3) secretion (to extracellular)
   H+ [periplasm] + feoxam-un [periplasm] -> H+ [cytosol] + feoxam-un [extracellular space]

517. ijo1366_T_ECOLI_1995_OCTAtex
   octanoate [extracellular space] <-> octa [periplasm]

518. ijo1366_ECOLI_1536_FACOAL80t2pp_nottransport
   ATP [cytosol] + CoA [cytosol] + H+ [periplasm] + octa [periplasm] -> PPi [cytosol] + AMP [cytosol] + H+ [cytosol] + occoa [cytosol]

519. ijo1366_T_ECOLI_1494_AMPtex
   amp [extracellular space] <-> amp [periplasm]

520. ijo1366_T_ECOLI_1717_DURItex
   duri [extracellular space] <-> duri [periplasm]

521. ijo1366_T_ECOLI_1718_DURIt2pp
   H+ [periplasm] + duri [periplasm] -> H+ [cytosol] + Deoxyuridine [cytosol]

522. ijo1366_T_ECOLI_2020_RIBtex
   rib-D [extracellular space] <-> rib-D [periplasm]

523. ijo1366_T_ECOLI_1630_RIBabcpp
   H2O [cytosol] + ATP [cytosol] + rib-D [periplasm] -> ADP [cytosol] + Phosphate [cytosol] + H+ [cytosol] + rib-D [cytosol]

524. ijo1366_T_ECOLI_1370_THD2pp
   NADH [cytosol] + NADP [cytosol] + 2 H+ [periplasm] -> NAD [cytosol] + NADPH [cytosol] + 2 H+ [cytosol]

525. ijo1366_T_ECOLI_1480_BALAtex
   ala-B [extracellular space] <-> ala-B [periplasm]

526. ijo1366_T_ECOLI_1481_BALAt2pp
   H+ [periplasm] + ala-B [periplasm] -> H+ [cytosol] + ala-B [cytosol]

527. ijo1366_T_ECOLI_2058_UDPGALtex
   udpgal [extracellular space] <-> udpgal [periplasm]

528. ijo1366_T_ECOLI_1444_5DGLCNtex
   5dglcn [extracellular space] <-> 5dglcn [periplasm]

529. ijo1366_T_ECOLI_1445_5DGLCNt2rpp
   H+ [periplasm] + 5dglcn [periplasm] <-> H+ [cytosol] + 5dglcn [cytosol]

530. ijo1366_T_ECOLI_1952_METSOX2tex
   metsox-R-L [extracellular space] <-> metsox-R-L [periplasm]

Subsystem: Transport